Cholesterol metabolism in Escherichia coli DEC14D
Subsystem of AGORA2 Escherichia coli DEC14D, a genome-scale metabolic model of Escherichia coli DEC14D, version 2.01. It holds 4 reactions and 3 genes.

1. Dimethylallyltranstransferase (DMATT), EC 2.5.1.1
   Dimethylallyl diphosphate + Isopentenyl diphosphate => Geranyl diphosphate + Diphosphate  (cytosol)
   Genes: unknown genes and BE27_RS06845 and BE27_RS21650

2. Geranyltranstransferase (GRTT), EC 2.5.1.10
   Geranyl diphosphate + Isopentenyl diphosphate => Farnesyl diphosphate + Diphosphate  (cytosol)
   Genes: unknown genes and BE27_RS21650 and BE27_RS06845) or BE27_RS21650

3. Farnesyltranstransferase (FRTT), EC 2.5.1.29
   Farnesyl diphosphate + Isopentenyl diphosphate => 2-trans,6-trans,10-trans-geranylgeranyl diphosphate(3-) + Diphosphate  (cytosol)
   Genes: BE27_RS06845

4. Farnesyltranstransferase (Trans, Trans, Cis-Geranylgeranyl Diphosphate-Generating) (FT), EC 2.5.1.-
   Farnesyl diphosphate + Isopentenyl diphosphate => Diphosphate + trans,trans,cis-Geranylgeranyl diphosphate  (cytosol)
   Genes: BE27_RS22865